One subsystem of iGint (maureencarey/paradigm), a genome-scale metabolic model of an organism or community that the file does not name: 56 reactions.
The model file names no subsystems; reactions are grouped by the subsystem or pathway that their identifiers have in BiGG, VMH, KEGG or MetaCyc, so a group may be only a fragment of its pathway.

reaction | equation | compartment | EC | gene rule | PMID
Ergosterol reversible transport | Ergosterol [extracellular] -> Ergosterol [cytoplasm] | several | - | - | -
Zymosterol reversible transport | Zymosterol [extracellular] -> Zymosterol [cytoplasm] | several | - | - | -
CAATPS | ATP [cytoplasm] + 2 Calcium [cytoplasm] + H2O [cytoplasm] -> ADP [cytoplasm] + 2 Calcium [extracellular] + H+ [extracellular] + Phosphate [cytoplasm] | several | - | - | -
Aminophospholipid translocase (pe1801829Z12Z), extracellular | ATP [cytoplasm] + H2O [cytoplasm] + Phosphatidylethanolamine (18:0/18:2(9Z,12Z)) [cytoplasm] -> ADP [cytoplasm] + H+ [cytoplasm] + Phosphatidylethanolamine (18:0/18:2(9Z,12Z)) [extracellular] + Phosphate [cytoplasm] | several | - | - | -
Aminophospholipid translocase (pe18111Z1829Z12Z), extracellular | ATP [cytoplasm] + H2O [cytoplasm] + Phosphatidylethanolamine (18:1(11Z)/18:2(9Z,12Z)) [cytoplasm] -> ADP [cytoplasm] + H+ [cytoplasm] + Phosphatidylethanolamine (18:1(11Z)/18:2(9Z,12Z)) [extracellular] + Phosphate [cytoplasm] | several | - | - | -
Aminophospholipid translocase (pe18111Z1835Z9Z12Z), extracellular | ATP [cytoplasm] + H2O [cytoplasm] + Phosphatidylethanolamine (18:1(11Z)/18:3(5Z,9Z,12Z)) [cytoplasm] -> ADP [cytoplasm] + H+ [cytoplasm] + Phosphatidylethanolamine (18:1(11Z)/18:3(5Z,9Z,12Z)) [extracellular] + Phosphate [cytoplasm] | several | - | - | -
Aminophospholipid translocase (pe1819Z1819Z), extracellular | ATP [cytoplasm] + H2O [cytoplasm] + Phosphatidylethanolamine (18:1(9Z)/18:1(9Z)) [cytoplasm] -> ADP [cytoplasm] + H+ [cytoplasm] + Phosphatidylethanolamine (18:1(9Z)/18:1(9Z)) [extracellular] + Phosphate [cytoplasm] | several | - | - | -
Aminophospholipid translocase (pe1819Z1845Z9Z12Z15Z), extracellular | ATP [cytoplasm] + H2O [cytoplasm] + Phosphatidylethanolamine (18:1(9Z)/18:4(5Z,9Z,12Z,15Z)) [cytoplasm] -> ADP [cytoplasm] + H+ [cytoplasm] + Phosphatidylethanolamine (18:1(9Z)/18:4(5Z,9Z,12Z,15Z)) [extracellular] + Phosphate [cytoplasm] | several | - | - | -
Aminophospholipid translocase (pgp18111Z160), extracellular | ATP [cytoplasm] + H2O [cytoplasm] + Phosphatidylglycerophosphate (1-(11Z)-octadecenoyl,2-hexadecanoyl, 18:1(11Z)/16:0) [cytoplasm] -> ADP [cytoplasm] + H+ [cytoplasm] + Phosphatidylglycerophosphate (1-(11Z)-octadecenoyl,2-hexadecanoyl, 18:1(11Z)/16:0) [extracellular] + Phosphate [cytoplasm] | several | - | - | -
Fecosterol reversible transport | Fecosterol [extracellular] -> Fecosterol [cytoplasm] | several | - | - | -
Aminophospholipid translocase (pail1819Z160), extracellular | ATP [cytoplasm] + H2O [cytoplasm] + 1-Phosphatidyl-D-myo-inositol (1-(9Z)-octadecenoyl,2-hexadecanoyl, 18:1(9Z)/16:0) [cytoplasm] -> ADP [cytoplasm] + H+ [cytoplasm] + 1-Phosphatidyl-D-myo-inositol (1-(9Z)-octadecenoyl,2-hexadecanoyl, 18:1(9Z)/16:0) [extracellular] + Phosphate [cytoplasm] | several | - | - | -
Aminophospholipid translocase (pe1801819Z), extracellular | ATP [cytoplasm] + H2O [cytoplasm] + Phosphatidylethanolamine (18:0/18:1(9Z)) [cytoplasm] -> ADP [cytoplasm] + H+ [cytoplasm] + Phosphatidylethanolamine (18:0/18:1(9Z)) [extracellular] + Phosphate [cytoplasm] | several | - | - | -
Aminophospholipid translocase (pe1819Z1829Z12Z), extracellular | ATP [cytoplasm] + H2O [cytoplasm] + Phosphatidylethanolamine (18:1(9Z)/18:2(9Z,12Z)) [cytoplasm] -> ADP [cytoplasm] + H+ [cytoplasm] + Phosphatidylethanolamine (18:1(9Z)/18:2(9Z,12Z)) [extracellular] + Phosphate [cytoplasm] | several | - | - | -
Aminophospholipid translocase (pg18111Z160), extracellular | ATP [cytoplasm] + H2O [cytoplasm] + Phosphatidylglycerol (1-(11Z)-octadecenoyl,2-hexadecanoyl, 18:1(11Z)/16:0) [cytoplasm] -> ADP [cytoplasm] + H+ [cytoplasm] + Phosphatidylglycerol (1-(11Z)-octadecenoyl,2-hexadecanoyl, 18:1(11Z)/16:0) [extracellular] + Phosphate [cytoplasm] | several | - | - | -
Aminophospholipid translocase (pg1819Z160), extracellular | ATP [cytoplasm] + H2O [cytoplasm] + Phosphatidylglycerol (1-(9Z)-octadecenoyl,2-hexadecanoyl, 18:1(9Z)/16:0) [cytoplasm] -> ADP [cytoplasm] + H+ [cytoplasm] + Phosphatidylglycerol (1-(9Z)-octadecenoyl,2-hexadecanoyl, 18:1(9Z)/16:0) [extracellular] + Phosphate [cytoplasm] | several | - | - | -
Aminophospholipid translocase (pgp1819Z160), extracellular | ATP [cytoplasm] + H2O [cytoplasm] + Phosphatidylglycerophosphate (1-(9Z)-octadecenoyl,2-hexadecanoyl, 18:1(9Z)/16:0) [cytoplasm] -> ADP [cytoplasm] + H+ [cytoplasm] + Phosphatidylglycerophosphate (1-(9Z)-octadecenoyl,2-hexadecanoyl, 18:1(9Z)/16:0) [extracellular] + Phosphate [cytoplasm] | several | - | - | -
Acetate reversible transport via proton symport | Acetate [extracellular] + H+ [extracellular] -> Acetate [cytoplasm] + H+ [cytoplasm] | several | - | - | -
Episterol reversible transport | Episterol [extracellular] -> Episterol [cytoplasm] | several | - | - | -
Aminophospholipid translocase (pe1801835Z9Z12Z), extracellular | ATP [cytoplasm] + H2O [cytoplasm] + Phosphatidylethanolamine (18:0/18:3(5Z,9Z,12Z)) [cytoplasm] -> ADP [cytoplasm] + H+ [cytoplasm] + Phosphatidylethanolamine (18:0/18:3(5Z,9Z,12Z)) [extracellular] + Phosphate [cytoplasm] | several | - | - | -
Aminophospholipid translocase (pe1801845Z9Z12Z15Z), extracellular | ATP [cytoplasm] + H2O [cytoplasm] + Phosphatidylethanolamine (18:0/18:4(5Z,9Z,12Z,15Z)) [cytoplasm] -> ADP [cytoplasm] + H+ [cytoplasm] + Phosphatidylethanolamine (18:0/18:4(5Z,9Z,12Z,15Z)) [extracellular] + Phosphate [cytoplasm] | several | - | - | -
Aminophospholipid translocase (pe18111Z1819Z), extracellular | ATP [cytoplasm] + H2O [cytoplasm] + Phosphatidylethanolamine (18:1(11Z)/18:1(9Z)) [cytoplasm] -> ADP [cytoplasm] + H+ [cytoplasm] + Phosphatidylethanolamine (18:1(11Z)/18:1(9Z)) [extracellular] + Phosphate [cytoplasm] | several | - | - | -
Aminophospholipid translocase (pe18111Z1845Z9Z12Z15Z), extracellular | ATP [cytoplasm] + H2O [cytoplasm] + Phosphatidylethanolamine (18:1(11Z)/18:4(5Z,9Z,12Z,15Z)) [cytoplasm] -> ADP [cytoplasm] + H+ [cytoplasm] + Phosphatidylethanolamine (18:1(11Z)/18:4(5Z,9Z,12Z,15Z)) [extracellular] + Phosphate [cytoplasm] | several | - | - | -
Aminophospholipid translocase (pe1829Z12Z1835Z9Z12Z), extracellular | ATP [cytoplasm] + H2O [cytoplasm] + Phosphatidylethanolamine (18:2(9Z,12Z)/18:3(5Z,9Z,12Z)) [cytoplasm] -> ADP [cytoplasm] + H+ [cytoplasm] + Phosphatidylethanolamine (18:2(9Z,12Z)/18:3(5Z,9Z,12Z)) [extracellular] + Phosphate [cytoplasm] | several | - | - | -
ATPase  cytosolic | ATP [cytoplasm] + H2O [cytoplasm] -> ADP [cytoplasm] + H+ [extracellular] + Phosphate [cytoplasm] | several | 3.6.3.3, 3.6.3.38, 3.6.3.28, 3.6.3.21, 3.6.3.32, 3.6.3.34, 3.6.3.31, 3.6.3.20, 3.6.3.47, 3.6.3.41, 3.6.4.3, 3.6.4.7, 3.6.3.51, 3.6.4.1, 3.6.4.11, 3.6.3.6, 3.6.3.26, 3.6.3.7, 3.6.3.4, 3.6.3.49, 3.6.4.6, 3.6.4.9, 3.6.3.11, 3.6.1.3, 3.6.3.22, 3.6.3.5, 3.6.3.29, 3.6.3.18, 3.6.3.42, 3.6.3.17, 3.6.3.44, 3.6.3.19, 3.6.3.2, 3.6.3.25, 3.6.3.14, 3.6.4.8, 3.6.3.43, 3.6.3.30, 3.6.3.23, 3.6.3.8, 3.6.3.37, 3.6.3.15, 3.6.3.48, 3.6.3.36, 3.6.3.12, 3.6.4.4, 3.6.3.27, 3.6.3.24, 3.6.3.52, 3.6.3.1, 3.6.4.5, 3.6.3.54, 3.6.3.39, 3.6.1.8, 3.6.4.13, 3.6.3.10, 3.6.3.16, 3.6.1.15, 3.6.1.5, 3.6.4.2, 3.6.3.33, 3.6.3.50, 3.6.3.35, 3.6.4.12, 3.6.3.9, 3.6.3.40, 3.6.4.10, 3.6.3.53, 3.6.3.46 | - | -
Lanosterol reversible transport | Lanosterol [extracellular] -> Lanosterol [cytoplasm] | several | - | - | -
Aminophospholipid translocase (pail18111Z160), extracellular | ATP [cytoplasm] + H2O [cytoplasm] + 1-Phosphatidyl-D-myo-inositol (1-(11Z)-octadecenoyl,2-hexadecanoyl, 18:1(11Z)/16:0) [cytoplasm] -> ADP [cytoplasm] + H+ [cytoplasm] + 1-Phosphatidyl-D-myo-inositol (1-(11Z)-octadecenoyl,2-hexadecanoyl, 18:1(11Z)/16:0) [extracellular] + Phosphate [cytoplasm] | several | - | - | -
Aminophospholipid translocase (pe1819Z1835Z9Z12Z), extracellular | ATP [cytoplasm] + H2O [cytoplasm] + Phosphatidylethanolamine (18:1(9Z)/18:3(5Z,9Z,12Z)) [cytoplasm] -> ADP [cytoplasm] + H+ [cytoplasm] + Phosphatidylethanolamine (18:1(9Z)/18:3(5Z,9Z,12Z)) [extracellular] + Phosphate [cytoplasm] | several | - | - | -
N-acetyl-D-mannosamine transport via PTS | N-Acetyl-D-mannosamine [extracellular] + Phosphoenolpyruvate [cytoplasm] -> N-Acetyl-D-mannosamine 6-phosphate [cytoplasm] + Pyruvate [cytoplasm] | several | - | - | -
Uptake of uptake of Hexadecanoate by the enterocytes by the enterocytes | ATP [cytoplasm] + CoA [cytoplasm] + Tetradecanoate (n-C14:0) [extracellular] -> AMP [cytoplasm] + Diphosphate [cytoplasm] + Tetradecanoyl-CoA (n-C14:0CoA) [cytoplasm] | several | - | - | -
D-galactose transport  via proton symport | D-Galactose [extracellular] + 2 H+ [extracellular] -> D-Galactose [cytoplasm] + 2 H+ [cytoplasm] | several | - | - | -
Fructose transport via PEP:Pyr PTS (f6p generating) | D-Fructose [extracellular] + Phosphoenolpyruvate [cytoplasm] -> D-Fructose 6-phosphate [cytoplasm] + Pyruvate [cytoplasm] | several | - | - | -
Zinc (Zn2+)-Iron (Fe2+) Permease (Zip), Tcdb:2.A.55.2.3 | H+ [extracellular] + Zinc [extracellular] -> H+ [cytoplasm] + Zinc [cytoplasm] | several | - | - | -
ATP-binding Cassette (ABC) TCDB:3.A.1.208.15 | ATP [cytoplasm] + Reduced glutathione [cytoplasm] + H2O [cytoplasm] -> ADP [cytoplasm] + Reduced glutathione [extracellular] + H+ [cytoplasm] + Phosphate [cytoplasm] | several | - | - | -
Uptake of Hexadecanoate by the enterocytes | ATP [cytoplasm] + CoA [cytoplasm] + Hexadecanoate (n-C16:0) [extracellular] -> AMP [cytoplasm] + Palmitoyl-CoA (n-C16:0CoA) [cytoplasm] + Diphosphate [cytoplasm] | several | 6.2.1.3 | - | -
Sodium proton antiporter (H:NA is 1.5) | 3 H+ [extracellular] + 2 Sodium [cytoplasm] -> 3 H+ [cytoplasm] + 2 Sodium [extracellular] | several | - | - | -
Sodium proton antiporter  HNA is 11 | H+ [extracellular] + Sodium [cytoplasm] -> H+ [cytoplasm] + Sodium [extracellular] | several | - | - | -
Ca ATPase | ATP [cytoplasm] + Calcium [cytoplasm] + H2O [cytoplasm] -> ADP [cytoplasm] + Calcium [extracellular] + H+ [extracellular] + Phosphate [cytoplasm] | several | - | - | -
D-glucose transport in via proton symport | D-Glucose [extracellular] + 2 H+ [extracellular] -> D-Glucose [cytoplasm] + 2 H+ [cytoplasm] | several | - | - | -
D-glucose transport in via proton symport | D-Glucose [extracellular] + H+ [extracellular] -> D-Glucose [cytoplasm] + H+ [cytoplasm] | several | - | - | -
Heme Transport by ABCg2 | ATP [cytoplasm] + H2O [cytoplasm] + Protoheme C34H30FeN4O4 [cytoplasm] -> ADP [cytoplasm] + H+ [cytoplasm] + Protoheme C34H30FeN4O4 [extracellular] + Phosphate [cytoplasm] | several | - | - | -
Transport of TyrPhetyr, Extracellular | H+ [extracellular] + Tyrosyl-Phenylalanyl-Tyrosine [extracellular] -> H+ [cytoplasm] + Tyrosyl-Phenylalanyl-Tyrosine [cytoplasm] | several | - | - | -
Transport of IMP | IMP [extracellular] -> IMP [cytoplasm] | several | - | - | -
Transport of HisTrpHis, Extracellular | H+ [extracellular] + Histidyl-Tryptophanyl-Histidine [extracellular] -> H+ [cytoplasm] + Histidyl-Tryptophanyl-Histidine [cytoplasm] | several | - | - | -
Ammonia transport  efflux  cytosol to extracellular | Ammonium [cytoplasm] -> Ammonium [extracellular] | several | - | - | -
Transport of ThrHisHis, Extracellular | H+ [extracellular] + Threonyl-Histidinyl-Histidine [extracellular] -> H+ [cytoplasm] + Threonyl-Histidinyl-Histidine [cytoplasm] | several | - | - | -
Nicotinamide acid uptake | Nicotinamide [extracellular] -> Nicotinamide [cytoplasm] | several | - | - | -
Transport of PhePheAsn, Extracellular | H+ [extracellular] + Phenylalanyl-Phenylalaninyl-Asparagine [extracellular] -> H+ [cytoplasm] + Phenylalanyl-Phenylalaninyl-Asparagine [cytoplasm] | several | - | - | -
Amino Acid-Polyamine-Organocation (APC) TCDB:2.A.3.8.15 | L-Cysteine [cytoplasm] + L-Lysine [extracellular] -> L-Cysteine [extracellular] + L-Lysine [cytoplasm] | several | - | - | -
H2O transport via diffusion | H2O [extracellular] <-> H2O [cytoplasm] | several | - | - | -
Oxidized glutathione irreversible uniport | Oxidized glutathione [extracellular] -> Oxidized glutathione [cytoplasm] | several | - | - | -
Major Facilitator(MFS) TCDB:2.A.1.44.1 | L-Asparagine [extracellular] -> L-Asparagine [cytoplasm] | several | - | - | -
Active transport | ATP [cytoplasm] + H2O [cytoplasm] + Sulfate [cytoplasm] -> ADP [cytoplasm] + H+ [cytoplasm] + Phosphate [cytoplasm] + Sulfate [extracellular] | several | - | - | -
Sulfate transport via bicarbonate countertransport | 2 Bicarbonate [cytoplasm] + Sulfate [extracellular] -> 2 Bicarbonate [extracellular] + Sulfate [cytoplasm] | several | - | - | -
Sulfate transport, extracellular | 2 H+ [cytoplasm] + Sulfate [cytoplasm] -> 2 H+ [extracellular] + Sulfate [extracellular] | several | - | - | -
ABC bile acid transporter | ATP [cytoplasm] + H2O [cytoplasm] + Taurocholic acid [cytoplasm] -> ADP [cytoplasm] + H+ [cytoplasm] + Phosphate [cytoplasm] + Taurocholic acid [extracellular] | several | - | - | -
Bile Acid Transport by ABCa8 | ATP [cytoplasm] + H2O [cytoplasm] + Taurocholic acid [extracellular] -> ADP [cytoplasm] + H+ [cytoplasm] + Phosphate [cytoplasm] + Taurocholic acid [cytoplasm] | several | - | - | -

Subsystem: Transport, extracellular